One subsystem of SRR9206206.asm1 (Gibbons-Lab/2021_microbiome_course_data), a genome-scale metabolic model of an organism or community that the file does not name: 36 reactions and 15 genes.
The model file names no subsystems; reactions are grouped by the subsystem or pathway that their identifiers have in BiGG, VMH, KEGG or MetaCyc, so a group may be only a fragment of its pathway.

1. Acetyl-CoA C-acyltransferase (tetradecanoyl-CoA) (r), EC 2.3.1.155, 2.3.1.16, 2.3.1.9
   Acetyl-CoA + Tetradecanoyl-CoA (n-C14:0CoA) <=> 3-Oxohexadecanoyl-CoA + Coenzyme A  (cytosol)

2. Acetyl-CoA carboxylase, EC 6.4.1.2
   Acetyl-CoA + ATP + Bicarbonate => ADP + H+ + Malonyl CoA + Phosphate  (cytosol)
   Genes: k141_1156_240 or k141_1156_241 or k141_1649_97 or k141_916_22 or k141_916_23 or (k141_1156_239 and k141_916_22) or (k141_1156_240 and k141_916_23) or (k141_1807_37 and k141_916_22) or (k141_916_22 and k141_916_23) or (k141_916_22 and k141_916_24) or (k141_1807_37 and k141_916_22 and k141_916_24)

3. Malonyl-CoA-ACP transacylase, EC 2.3.1.-, 2.3.1.0, 2.3.1.39, 2.3.1.85, 2.3.1.86
   Acyl carrier protein + Malonyl CoA <=> Coenzyme A + Malonyl-[acyl-carrier protein]  (cytosol)
   Genes: k141_1649_250 or (k141_1649_250 and k141_918_59)

4. Acyl-CoA dehydrogenase (hexanoyl-CoA), EC 1.3.99.3
   Flavin adenine dinucleotide oxidized + Hexanoyl-CoA (n-C6:0CoA) <=> Flavin adenine dinucleotide reduced + Trans-Hex-2-enoyl-CoA  (cytosol)
   Genes: k141_431_15

5. 3-hydroxyacyl-CoA dehydratase (3-hydroxyhexanoyl-CoA), EC 4.2.1.17, 4.2.1.74
   (S)-3-Hydroxyhexanoyl-CoA <=> H2O + Trans-Hex-2-enoyl-CoA  (cytosol)
   Genes: k141_907_204

6. Acyl-CoA dehydrogenase (octanoyl-CoA), EC 1.3.3.6, 1.3.8.7, 1.3.8.8, 1.3.99.-, 1.3.99.3
   Flavin adenine dinucleotide oxidized + Octanoyl-CoA (n-C8:0CoA) <=> Flavin adenine dinucleotide reduced + Trans-Oct-2-enoyl-CoA  (cytosol)
   Genes: k141_431_15

7. 3-hydroxyacyl-CoA dehydratase (3-hydroxyoctanoyl-CoA), EC 4.2.1.17, 4.2.1.74
   (S)-3-Hydroxyoctanoyl-CoA <=> H2O + Trans-Oct-2-enoyl-CoA  (cytosol)
   Genes: k141_907_204

8. Acyl-CoA dehydrogenase (decanoyl-CoA), EC 1.3.99.3
   Decanoyl-CoA (n-C10:0CoA) + Flavin adenine dinucleotide oxidized <=> Trans-Dec-2-enoyl-CoA + Flavin adenine dinucleotide reduced  (cytosol)
   Genes: k141_431_15

9. 3-hydroxyacyl-CoA dehydratase (3-hydroxydecanoyl-CoA), EC 4.2.1.17, 4.2.1.74
   (S)-3-Hydroxydecanoyl-CoA <=> Trans-Dec-2-enoyl-CoA + H2O  (cytosol)
   Genes: k141_907_204

10. Acyl-CoA dehydrogenase (dodecanoyl-CoA), EC 1.3.3.6, 1.3.8.7, 1.3.8.8, 1.3.99.-, 1.3.99.3
   Dodecanoyl-CoA (n-C12:0CoA) + Flavin adenine dinucleotide oxidized <=> Trans-Dodec-2-enoyl-CoA + Flavin adenine dinucleotide reduced  (cytosol)
   Genes: k141_431_15

11. 3-hydroxyacyl-CoA dehydratase (3-hydroxydodecanoyl-CoA), EC 4.2.1.17, 4.2.1.74
   (S)-3-Hydroxydodecanoyl-CoA <=> Trans-Dodec-2-enoyl-CoA + H2O  (cytosol)
   Genes: k141_907_204

12. Acyl-CoA dehydrogenase (tetradecanoyl-CoA), EC 1.3.3.6, 1.3.8.7, 1.3.8.8, 1.3.8.9, 1.3.99.-, 1.3.99.3
   Flavin adenine dinucleotide oxidized + Tetradecanoyl-CoA (n-C14:0CoA) <=> Flavin adenine dinucleotide reduced + Trans-Tetradec-2-enoyl-CoA  (cytosol)
   Genes: k141_431_15

13. 3-cis-2-trans-enoyl-CoA isomerase, EC 5.3.3.8
   Tetradecenoyl-CoA (n-C14:1CoA) <=> Trans-Tetradec-2-enoyl-CoA  (cytosol)
   Genes: k141_907_204

14. 3-hydroxyacyl-CoA dehydratase (3-hydroxytetradecanoyl-CoA), EC 4.2.1.17, 4.2.1.74
   (S)-3-Hydroxytetradecanoyl-CoA <=> H2O + Trans-Tetradec-2-enoyl-CoA  (cytosol)
   Genes: k141_907_204

15. Acyl-CoA dehydrogenase (hexadecanoyl-CoA), EC 1.3.3.6, 1.3.8.7, 1.3.8.8, 1.3.8.9, 1.3.99.-, 1.3.99.3
   Flavin adenine dinucleotide oxidized + Palmitoyl-CoA (n-C16:0CoA) <=> Flavin adenine dinucleotide reduced + Trans-Hexadec-2-enoyl-CoA  (cytosol)
   Genes: k141_431_15

16. 3-cis-2-trans-enoyl-CoA isomerase, EC 5.3.3.8
   Hexadecenoyl-CoA (n-C16:1CoA) <=> Trans-Hexadec-2-enoyl-CoA  (cytosol)
   Genes: k141_907_204

17. 3-hydroxyacyl-CoA dehydratase (3-hydroxyhexadecanoyl-CoA), EC 4.2.1.17, 4.2.1.74
   (S)-3-Hydroxyhexadecanoyl-CoA <=> H2O + Trans-Hexadec-2-enoyl-CoA  (cytosol)
   Genes: k141_907_204

18. Acyl-CoA dehydrogenase (octadecanoyl-CoA)
   Flavin adenine dinucleotide oxidized + Stearoyl-CoA (n-C18:0CoA) <=> Flavin adenine dinucleotide reduced + Trans-Octadec-2-enoyl-CoA  (cytosol)
   Genes: k141_431_15

19. 3-cis-2-trans-enoyl-CoA isomerase, EC 5.3.3.8
   Octadecenoyl-CoA (n-C18:1CoA) <=> Trans-Octadec-2-enoyl-CoA  (cytosol)
   Genes: k141_907_204

20. 3-hydroxyacyl-CoA dehydratase (3-hydroxyoctadecanoyl-CoA), EC 4.2.1.134, 4.2.1.17
   (S)-3-Hydroxyoctadecanoyl-CoA <=> H2O + Trans-Octadec-2-enoyl-CoA  (cytosol)
   Genes: k141_907_204

21. 3-hydroxyacyl-CoA dehydratase (3-hydroxybutanoyl-CoA), EC 4.2.1.150, 4.2.1.17, 4.2.1.55
   (S)-3-Hydroxybutanoyl-CoA <=> Crotonoyl-CoA + H2O  (cytosol)
   Genes: k141_907_204

22. Acyl-CoA dehydrogenase (butanoyl-CoA)
   Crotonoyl-CoA + Flavin adenine dinucleotide reduced => Butanoyl-CoA + Flavin adenine dinucleotide oxidized  (cytosol)
   Genes: k141_431_13 or k141_431_14 or k141_431_15

23. Acetyl-CoA C-acyltransferase (butanoyl-CoA) (r), EC 2.3.1.16, 2.3.1.9
   Acetyl-CoA + Butanoyl-CoA <=> 3-Oxohexanoyl-CoA + Coenzyme A  (cytosol)

24. Acyl-CoA dehydrogenase (butanoyl-CoA), EC 1.3.3.6, 1.3.8.1, 1.3.8.7, 1.3.99.-, 1.3.99.3
   Butanoyl-CoA + Flavin adenine dinucleotide oxidized => Crotonoyl-CoA + Flavin adenine dinucleotide reduced  (cytosol)
   Genes: k141_431_15

25. 3-hydroxyacyl-CoA dehydrogenase (acetoacetyl-CoA), EC 1.1.1.35
   (S)-3-Hydroxybutanoyl-CoA + Nicotinamide adenine dinucleotide => Acetoacetyl-CoA + H+ + Nicotinamide adenine dinucleotide - reduced  (cytosol)
   Genes: k141_1840_91

26. 3-hydroxyacyl-CoA dehydrogenase (3-oxohexanoyl-CoA), EC 1.1.1.211, 1.1.1.35
   (S)-3-Hydroxyhexanoyl-CoA + Nicotinamide adenine dinucleotide => 3-Oxohexanoyl-CoA + H+ + Nicotinamide adenine dinucleotide - reduced  (cytosol)
   Genes: k141_1840_91

27. 3-hydroxyacyl-CoA dehydrogenase (3-oxooctanoyl-CoA), EC 1.1.1.211, 1.1.1.35
   (S)-3-Hydroxyoctanoyl-CoA + Nicotinamide adenine dinucleotide => 3-Oxooctanoyl-CoA + H+ + Nicotinamide adenine dinucleotide - reduced  (cytosol)
   Genes: k141_1840_91

28. 3-hydroxyacyl-CoA dehydrogenase (3-oxodecanoyl-CoA), EC 1.1.1.211, 1.1.1.35
   (S)-3-Hydroxydecanoyl-CoA + Nicotinamide adenine dinucleotide => 3-Oxodecanoyl-CoA + H+ + Nicotinamide adenine dinucleotide - reduced  (cytosol)
   Genes: k141_1840_91

29. 3-hydroxyacyl-CoA dehydrogenase (3-oxododecanoyl-CoA), EC 1.1.1.211, 1.1.1.35
   (S)-3-Hydroxydodecanoyl-CoA + Nicotinamide adenine dinucleotide => 3-Oxododecanoyl-CoA + H+ + Nicotinamide adenine dinucleotide - reduced  (cytosol)
   Genes: k141_1840_91

30. 3-hydroxyacyl-CoA dehydrogenase (3-oxotetradecanoyl-CoA), EC 1.1.1.211, 1.1.1.35
   (S)-3-Hydroxytetradecanoyl-CoA + Nicotinamide adenine dinucleotide => 3-Oxotetradecanoyl-CoA + H+ + Nicotinamide adenine dinucleotide - reduced  (cytosol)
   Genes: k141_1840_91

31. 3-hydroxyacyl-CoA dehydrogenase (3-oxohexadecanoyl-CoA), EC 1.1.1.211, 1.1.1.35
   (S)-3-Hydroxyhexadecanoyl-CoA + Nicotinamide adenine dinucleotide => 3-Oxohexadecanoyl-CoA + H+ + Nicotinamide adenine dinucleotide - reduced  (cytosol)
   Genes: k141_1840_91

32. Acetyl-CoA C-acyltransferase (3-oxovaleryl-CoA)
   Acetyl-CoA + Propanoyl-CoA <=> 3-Ocopentanoyl-CoA + Coenzyme A  (cytosol)

33. 3-hydroxyacyl-CoA dehydrogenase (3-hydroxyacyl-CoA dehydrogenase (3-oxovaleryl-CoA))
   3-Ocopentanoyl-CoA + H+ + Nicotinamide adenine dinucleotide - reduced <=> 3-Hydroxypentoyl-CoA + Nicotinamide adenine dinucleotide  (cytosol)
   Genes: k141_1840_91

34. 3-hydroxyacyl-CoA dehydratase (3-hydroxypentanoyl-CoA)
   3-Hydroxypentoyl-CoA <=> H2O + Pent-2-enoyl-CoA  (cytosol)
   Genes: k141_907_204

35. 3-hydroxyacyl-CoA dehydrogenase (3-oxooctadecanoyl-CoA), peroxisomal, EC 1.1.1.35
   3-Oxooctadecanoyl-CoA + H+ + Nicotinamide adenine dinucleotide - reduced <=> (S)-3-Hydroxyoctadecanoyl-CoA + Nicotinamide adenine dinucleotide  (cytosol)

36. 3-hydroxyacyl-CoA dehydrogenase (3-oxooctadecanoyl-CoA), EC 1.1.1.35
   (S)-3-Hydroxyoctadecanoyl-CoA + Nicotinamide adenine dinucleotide => 3-Oxooctadecanoyl-CoA + H+ + Nicotinamide adenine dinucleotide - reduced  (cytosol)
   Genes: k141_907_204

Subsystem: Membrane Lipid Metabolism